Fluorobenzoate degradation - Escherichia coli W
KEGG pathway elw00364
Organism: Escherichia coli W (Prokaryotes > Bacteria > Enterobacteria > Escherichia)
The steps and any description are KEGG's general ones. This genome's genes are matched to them by orthology.
Class: Metabolism > Xenobiotics biodegradation and metabolism

## Reactions
  5-Fluoromuconolactone => 2-Maleylacetate. 5-Fluoromuconolactone + H2O <=> 2-Maleylacetate + Hydrofluoric acid (R08120, EC 3.1.1.45). Catalysed by carboxymethylenebutenolidase: ysgA (ECW_m4132).
  4-Fluoromuconolactone => 2-Maleylacetate. 4-Fluoromuconolactone + H2O <=> 2-Maleylacetate + Hydrofluoric acid (R08121, EC 3.1.1.45). Catalysed by carboxymethylenebutenolidase: ysgA.
